# Degradation of flavonoids - Rippkaea orientalis PCC 8802
KEGG pathway cyh00946
Organism: Rippkaea orientalis PCC 8802 (Prokaryotes > Bacteria > Cyanobacteriota > Rippkaea)
The steps and any description are KEGG's general ones. This genome's genes are matched to them by orthology.
Class: Metabolism > Biosynthesis of other secondary metabolites

Flavonoids are polyphenolic compounds with the C6-C3-C6 skeleton structure. Natural flavonoids, including their O-glycoside and C-glycoside forms, are synthesized as plant secondary metabolites and thus ubiquitously found in foods of plant origin. Because of the potential health benefits of dietary flavonoids, there has been much interest in characterizing the involvement of gut microbiome and identifying key metabolites and their interactions. For example, equol metabolized from soy products is known to have estrogenic activity.

Reactions:
- Daidzin => Daidzein. Daidzin + H2O <=> Daidzein + beta-D-Glucose (R13051, EC 3.2.1.21). Catalysed by beta-glucosidase: Cyan8802_1248.
- Genistin => Genistein. Genistin + H2O <=> Genistein + beta-D-Glucose (R13052, EC 3.2.1.21). Catalysed by beta-glucosidase: Cyan8802_1248.
- Isoquercitrin => Quercetin. Isoquercitrin + H2O <=> Quercetin + beta-D-Glucose (R13065, EC 3.2.1.21). Catalysed by beta-glucosidase: Cyan8802_1248.
- Naringenin 7-O-beta-D-glucoside => Naringenin. Naringenin 7-O-beta-D-glucoside + H2O <=> Naringenin + beta-D-Glucose (R13081, EC 3.2.1.21). Catalysed by beta-glucosidase: Cyan8802_1248.
